2-Acyl-sn-glycero-3-phosphoglycerol (N-C18:1) metabolism (SMP0698738)

Organism: Morganella morganii subsp. morganii KT
Category: Metabolite Pathway / Metabolic
Propagated by homology from SMP0653543

Description
The metabolism of 1-Acyl-sn-glycero-3-phosphoethanolamine compounds represents a tightly coordinated sequence of biosynthetic and degradative processes that connect lipid metabolism with central carbon pathways such as glycolysis. The pathway typically begins with the formation of glycerol 3-phosphate, generated through the NADPH-dependent reduction of dihydroxyacetone phosphate (DHAP) by glycerol-3-phosphate dehydrogenase, linking the lipid pathway to glycolytic intermediates. This glycerol 3-phosphate then serves as a foundational scaffold for phospholipid biosynthesis. In the first acylation step, glycerol-3-phosphate acyltransferase transfers an acyl group from a corresponding acyl-CoA (such as lauroyl-, myristoyl-, or palmitoyl-CoA) to the sn-1 position, producing a lysophosphatidic acid (LysoPA) species. A second acyl chain, typically unsaturated, is added at the sn-2 position by 1-acylglycerol-3-phosphate O-acyltransferase, forming a fully acylated phosphatidic acid (PA). This PA is then activated by CDP-diglyceride synthetase using cytidine triphosphate (CTP) to yield CDP-diacylglycerol (CDP-DG), a key intermediate in the biosynthesis of phospholipids. Through the action of phosphatidylserine synthase, L-serine is incorporated to form phosphatidylserine (PS), which is subsequently decarboxylated by phosphatidylserine decarboxylase to produce phosphatidylethanolamine (PE). This PE can then undergo N-acylation of its ethanolamine headgroup, catalyzed by phospholipase A1, which transfers an additional acyl group (often saturated) from an acyl-CoA to form 1-Acyl-sn-glycero-3-phosphoethanolamine (N-acyl-PE). At this point, the N-acyl-PE molecule may function as a membrane-associated signaling or structural lipid. However, it can also be routed back into central metabolism. Glycerophosphoryl diester phosphodiesterase hydrolyzes the compound to yield 1-acyl-sn-glycerol 3-phosphate, ethanolamine, and a proton. The liberated ethanolamine is further catabolized by ethanolamine ammonia-lyase, which converts it into acetaldehyde and ammonia. Acetaldehyde is then oxidized by acetaldehyde dehydrogenase in the presence of NAD⁺ and Coenzyme A to form acetyl-CoA, a core metabolic intermediate that feeds directly into the TCA cycle or glycolysis via the acetyl-CoA.